One subsystem of AGORA2 Bacillus thuringiensis serovar tochigiensis BGSC 4Y1, a genome-scale metabolic model of Bacillus thuringiensis serovar tochigiensis BGSC 4Y1, version 2.01: 7 reactions and 6 genes.

1. Acetyl-L,L-diaminopimelate aminotransferase, EC 2.6.1.-
   2-Oxoglutarate + N6-Acetyl-LL-2,6-diaminoheptanedioate <=> N Acetyl L 2 amino 6 oxopimelate + L-glutamate  (cytosol)
   Genes: BTHUR0001_RS19530

2. N-acetyl-L,L-diaminopimelate deacetylase irreversible
   H2O + N6-Acetyl-LL-2,6-diaminoheptanedioate => LL-2,6-Diaminoheptanedioate + Acetate  (cytosol)
   Genes: BTHUR0001_RS19375

3. diaminopimelate epimerase, EC 5.1.1.7
   LL-2,6-Diaminoheptanedioate <=> meso-2,6-Diaminoheptanedioate  (cytosol)
   Genes: BTHUR0001_RS24510

4. diaminopimelate decarboxylase, EC 4.1.1.20
   meso-2,6-Diaminoheptanedioate + H+ => CO2 + L-lysine  (cytosol)
   Genes: BTHUR0001_RS06775

5. Lysine 2,3-aminomutase (EC 5.4.3.2)
   L-lysine <=> (3S)-3,6-Diaminohexanoate  (cytosol)
   Genes: BTHUR0001_RS10675

6. lysine decarboxylase, EC 4.1.1.18
   H+ + L-lysine => 1,5-Diaminopentane + CO2  (cytosol)
   Genes: BTHUR0001_RS18705

7. L-2-Amino-6-oxopimelate conversion to 2,3,4,5-Tetrahydrodipicolinate (spontaneous)
   L-2-Amino-6-oxopimelate => H2O + H+ + 2,3,4,5-Tetrahydrodipicolinate  (cytosol)

Genes: BTHUR0001_RS19530, BTHUR0001_RS19375, BTHUR0001_RS06775, BTHUR0001_RS24510, BTHUR0001_RS10675, BTHUR0001_RS18705

Subsystem: Lysine metabolism